# Metabolic pathways - Papilio machaon (common yellow swallowtail) (part 1 of 9)
KEGG pathway pmac01100
Organism: Papilio machaon (common yellow swallowtail) (Eukaryotes > Animals > Insects > Lepidoptera)
The steps and any description are KEGG's general ones. This genome's genes are matched to them by orthology.
Class: Pathway map

[Fatty acid biosynthesis, elongation (module M00083, complete in this genome)]
1) Acetyl-[acyl-carrier protein] + Malonyl-[acyl-carrier protein] <=> Acetoacetyl-[acp]. Acetyl-[acyl-carrier protein] + Malonyl-[acyl-carrier protein] <=> Acetoacetyl-[acp] + CO2 + Acyl-carrier protein (R04355, EC 2.3.1.179, 2.3.1.85). Catalysed by fatty acid synthase, animal type: FASN3 (106713011), 106716463, 106718579, FASN1 (106718893); 3-oxoacyl-[acyl-carrier-protein] synthase II: 106720376.
2) Acetoacetyl-[acp] <=> (3R)-3-Hydroxybutanoyl-[acyl-carrier protein]. (3R)-3-Hydroxybutanoyl-[acyl-carrier protein] + NADP+ <=> Acetoacetyl-[acp] + NADPH + H+ (R04533, EC 2.3.1.85). Catalysed by fatty acid synthase, animal type: FASN3, 106716463, 106718579, FASN1.
3) (3R)-3-Hydroxybutanoyl-[acyl-carrier protein] <=> But-2-enoyl-[acyl-carrier protein]. (3R)-3-Hydroxybutanoyl-[acyl-carrier protein] <=> But-2-enoyl-[acyl-carrier protein] + H2O (R04428, EC 2.3.1.85). Catalysed by fatty acid synthase, animal type: FASN3, 106716463, 106718579, FASN1.
4) But-2-enoyl-[acyl-carrier protein] <=> Butyryl-[acp]. Butyryl-[acp] + NADP+ <=> But-2-enoyl-[acyl-carrier protein] + NADPH + H+ (R04430, EC 2.3.1.85, 1.3.1.-). Catalysed by fatty acid synthase, animal type: FASN3, 106716463, 106718579, FASN1; mitochondrial enoyl-[acyl-carrier protein] reductase / trans-2-enoyl-CoA reductase: 106712097, 106712126.
5) Butyryl-[acp] + Malonyl-[acyl-carrier protein] <=> 3-Oxohexanoyl-[acp]. Butyryl-[acp] + Malonyl-[acyl-carrier protein] <=> 3-Oxohexanoyl-[acp] + CO2 + Acyl-carrier protein (R04952, EC 2.3.1.179, 2.3.1.85). Catalysed by fatty acid synthase, animal type: FASN3, 106716463, 106718579, FASN1; 3-oxoacyl-[acyl-carrier-protein] synthase II: 106720376.
6) 3-Oxohexanoyl-[acp] <=> (3R)-3-Hydroxyhexanoyl-[acyl-carrier protein]. (3R)-3-Hydroxyhexanoyl-[acyl-carrier protein] + NADP+ <=> 3-Oxohexanoyl-[acp] + NADPH + H+ (R04953, EC 2.3.1.85). Catalysed by fatty acid synthase, animal type: FASN3, 106716463, 106718579, FASN1.
7) (3R)-3-Hydroxyhexanoyl-[acyl-carrier protein] <=> trans-Hex-2-enoyl-[acp]. (3R)-3-Hydroxyhexanoyl-[acyl-carrier protein] <=> trans-Hex-2-enoyl-[acp] + H2O (R04954, EC 2.3.1.85). Catalysed by fatty acid synthase, animal type: FASN3, 106716463, 106718579, FASN1.
8) trans-Hex-2-enoyl-[acp] <=> Hexanoyl-[acp]. Hexanoyl-[acp] + NADP+ <=> trans-Hex-2-enoyl-[acp] + NADPH + H+ (R04956, EC 2.3.1.85, 1.3.1.-). Catalysed by fatty acid synthase, animal type: FASN3, 106716463, 106718579, FASN1; mitochondrial enoyl-[acyl-carrier protein] reductase / trans-2-enoyl-CoA reductase: 106712097, 106712126.
9) Hexanoyl-[acp] + Malonyl-[acyl-carrier protein] <=> 3-Oxooctanoyl-[acp]. Hexanoyl-[acp] + Malonyl-[acyl-carrier protein] <=> 3-Oxooctanoyl-[acp] + CO2 + Acyl-carrier protein (R04957, EC 2.3.1.179, 2.3.1.85). Catalysed by fatty acid synthase, animal type: FASN3, 106716463, 106718579, FASN1; 3-oxoacyl-[acyl-carrier-protein] synthase II: 106720376.
10) 3-Oxooctanoyl-[acp] <=> (3R)-3-Hydroxyoctanoyl-[acyl-carrier protein]. (3R)-3-Hydroxyoctanoyl-[acyl-carrier protein] + NADP+ <=> 3-Oxooctanoyl-[acp] + NADPH + H+ (R04536, EC 2.3.1.85). Catalysed by fatty acid synthase, animal type: FASN3, 106716463, 106718579, FASN1.
11) (3R)-3-Hydroxyoctanoyl-[acyl-carrier protein] <=> trans-Oct-2-enoyl-[acp]. (3R)-3-Hydroxyoctanoyl-[acyl-carrier protein] <=> trans-Oct-2-enoyl-[acp] + H2O (R04537, EC 2.3.1.85). Catalysed by fatty acid synthase, animal type: FASN3, 106716463, 106718579, FASN1.
12) trans-Oct-2-enoyl-[acp] <=> Octanoyl-[acp]. Octanoyl-[acp] + NADP+ <=> trans-Oct-2-enoyl-[acp] + NADPH + H+ (R04959, EC 2.3.1.85, 1.3.1.-). Catalysed by fatty acid synthase, animal type: FASN3, 106716463, 106718579, FASN1; mitochondrial enoyl-[acyl-carrier protein] reductase / trans-2-enoyl-CoA reductase: 106712097, 106712126.
13) Octanoyl-[acp] + Malonyl-[acyl-carrier protein] <=> 3-Oxodecanoyl-[acp]. Octanoyl-[acp] + Malonyl-[acyl-carrier protein] <=> 3-Oxodecanoyl-[acp] + CO2 + Acyl-carrier protein (R04960, EC 2.3.1.179, 2.3.1.85). Catalysed by fatty acid synthase, animal type: FASN3, 106716463, 106718579, FASN1; 3-oxoacyl-[acyl-carrier-protein] synthase II: 106720376.
14) 3-Oxodecanoyl-[acp] <=> (3R)-3-Hydroxydecanoyl-[acyl-carrier protein]. (3R)-3-Hydroxydecanoyl-[acyl-carrier protein] + NADP+ <=> 3-Oxodecanoyl-[acp] + NADPH (R04534, EC 2.3.1.85). Catalysed by fatty acid synthase, animal type: FASN3, 106716463, 106718579, FASN1.
15) (3R)-3-Hydroxydecanoyl-[acyl-carrier protein] <=> trans-Dec-2-enoyl-[acp]. (3R)-3-Hydroxydecanoyl-[acyl-carrier protein] <=> trans-Dec-2-enoyl-[acp] + H2O (R04535, EC 2.3.1.85). Catalysed by fatty acid synthase, animal type: FASN3, 106716463, 106718579, FASN1.
16) trans-Dec-2-enoyl-[acp] <=> Decanoyl-[acp]. Decanoyl-[acp] + NADP+ <=> trans-Dec-2-enoyl-[acp] + NADPH + H+ (R04962, EC 2.3.1.85, 1.3.1.-). Catalysed by fatty acid synthase, animal type: FASN3, 106716463, 106718579, FASN1; mitochondrial enoyl-[acyl-carrier protein] reductase / trans-2-enoyl-CoA reductase: 106712097, 106712126.
17) Decanoyl-[acp] + Malonyl-[acyl-carrier protein] <=> 3-Oxododecanoyl-[acp]. Decanoyl-[acp] + Malonyl-[acyl-carrier protein] <=> 3-Oxododecanoyl-[acp] + CO2 + Acyl-carrier protein (R04963, EC 2.3.1.179, 2.3.1.85). Catalysed by fatty acid synthase, animal type: FASN3, 106716463, 106718579, FASN1; 3-oxoacyl-[acyl-carrier-protein] synthase II: 106720376.
18) 3-Oxododecanoyl-[acp] <=> (3R)-3-Hydroxydodecanoyl-[acyl-carrier protein]. (3R)-3-Hydroxydodecanoyl-[acyl-carrier protein] + NADP+ <=> 3-Oxododecanoyl-[acp] + NADPH + H+ (R04964, EC 2.3.1.85). Catalysed by fatty acid synthase, animal type: FASN3, 106716463, 106718579, FASN1.
19) (3R)-3-Hydroxydodecanoyl-[acyl-carrier protein] <=> trans-Dodec-2-enoyl-[acp]. (3R)-3-Hydroxydodecanoyl-[acyl-carrier protein] <=> trans-Dodec-2-enoyl-[acp] + H2O (R04965, EC 2.3.1.85). Catalysed by fatty acid synthase, animal type: FASN3, 106716463, 106718579, FASN1.
20) trans-Dodec-2-enoyl-[acp] <=> Dodecanoyl-[acyl-carrier protein]. Dodecanoyl-[acyl-carrier protein] + NADP+ <=> trans-Dodec-2-enoyl-[acp] + NADPH + H+ (R04725, EC 2.3.1.85, 1.3.1.-). Catalysed by fatty acid synthase, animal type: FASN3, 106716463, 106718579, FASN1; mitochondrial enoyl-[acyl-carrier protein] reductase / trans-2-enoyl-CoA reductase: 106712097, 106712126.
21) Dodecanoyl-[acyl-carrier protein] + Malonyl-[acyl-carrier protein] <=> 3-Oxotetradecanoyl-[acp]. Dodecanoyl-[acyl-carrier protein] + Malonyl-[acyl-carrier protein] <=> 3-Oxotetradecanoyl-[acp] + CO2 + Acyl-carrier protein (R04726, EC 2.3.1.179, 2.3.1.85). Catalysed by fatty acid synthase, animal type: FASN3, 106716463, 106718579, FASN1; 3-oxoacyl-[acyl-carrier-protein] synthase II: 106720376.
22) 3-Oxotetradecanoyl-[acp] <=> (3R)-3-Hydroxytetradecanoyl-[acyl-carrier protein]. (3R)-3-Hydroxytetradecanoyl-[acyl-carrier protein] + NADP+ <=> 3-Oxotetradecanoyl-[acp] + NADPH + H+ (R04566, EC 2.3.1.85). Catalysed by fatty acid synthase, animal type: FASN3, 106716463, 106718579, FASN1.
23) (3R)-3-Hydroxytetradecanoyl-[acyl-carrier protein] <=> trans-Tetradec-2-enoyl-[acp]. (3R)-3-Hydroxytetradecanoyl-[acyl-carrier protein] <=> trans-Tetradec-2-enoyl-[acp] + H2O (R04568, EC 2.3.1.85). Catalysed by fatty acid synthase, animal type: FASN3, 106716463, 106718579, FASN1.
24) trans-Tetradec-2-enoyl-[acp] <=> Tetradecanoyl-[acp]. Tetradecanoyl-[acp] + NADP+ <=> trans-Tetradec-2-enoyl-[acp] + NADPH + H+ (R04967, EC 2.3.1.85, 1.3.1.-). Catalysed by fatty acid synthase, animal type: FASN3, 106716463, 106718579, FASN1; mitochondrial enoyl-[acyl-carrier protein] reductase / trans-2-enoyl-CoA reductase: 106712097, 106712126.
25) Tetradecanoyl-[acp] + Malonyl-[acyl-carrier protein] <=> 3-Oxohexadecanoyl-[acp]. Tetradecanoyl-[acp] + Malonyl-[acyl-carrier protein] <=> 3-Oxohexadecanoyl-[acp] + CO2 + Acyl-carrier protein (R04968, EC 2.3.1.179, 2.3.1.85). Catalysed by fatty acid synthase, animal type: FASN3, 106716463, 106718579, FASN1; 3-oxoacyl-[acyl-carrier-protein] synthase II: 106720376.
26) 3-Oxohexadecanoyl-[acp] <=> (3R)-3-Hydroxypalmitoyl-[acyl-carrier protein]. (3R)-3-Hydroxypalmitoyl-[acyl-carrier protein] + NADP+ <=> 3-Oxohexadecanoyl-[acp] + NADPH + H+ (R04543, EC 2.3.1.85). Catalysed by fatty acid synthase, animal type: FASN3, 106716463, 106718579, FASN1.
27) (3R)-3-Hydroxypalmitoyl-[acyl-carrier protein] <=> trans-Hexadec-2-enoyl-[acp]. (3R)-3-Hydroxypalmitoyl-[acyl-carrier protein] <=> trans-Hexadec-2-enoyl-[acp] + H2O (R04544, EC 2.3.1.85). Catalysed by fatty acid synthase, animal type: FASN3, 106716463, 106718579, FASN1.
28) trans-Hexadec-2-enoyl-[acp] <=> Hexadecanoyl-[acp]. Hexadecanoyl-[acp] + NADP+ <=> trans-Hexadec-2-enoyl-[acp] + NADPH + H+ (R04970, EC 2.3.1.85, 1.3.1.-). Catalysed by fatty acid synthase, animal type: FASN3, 106716463, 106718579, FASN1; mitochondrial enoyl-[acyl-carrier protein] reductase / trans-2-enoyl-CoA reductase: 106712097, 106712126.

[beta-Oxidation (module M00087, complete in this genome)]
1) Palmitoyl-CoA <=> trans-Hexadec-2-enoyl-CoA. Palmitoyl-CoA + FAD <=> trans-Hexadec-2-enoyl-CoA + FADH2 (R01279, EC 1.3.3.6, 1.3.8.7, 1.3.8.9). Catalysed by acyl-CoA oxidase: 106716854, ACOX1 (106716855), 106716871, 106716922, 106716923, 106720621, Acox3 (106720624); acyl-CoA dehydrogenase: Mcad (106720042); very long chain acyl-CoA dehydrogenase: Acadvl (106710891).
2) trans-Hexadec-2-enoyl-CoA <=> (S)-3-Hydroxyhexadecanoyl-CoA. (S)-3-Hydroxyhexadecanoyl-CoA <=> trans-Hexadec-2-enoyl-CoA + H2O (R04738, EC 4.2.1.17). Catalysed by enoyl-CoA hydratase: Echs1 (106718227); enoyl-CoA hydratase / long-chain 3-hydroxyacyl-CoA dehydrogenase: Mtpalpha (106719824).
3) (S)-3-Hydroxyhexadecanoyl-CoA <=> 3-Oxopalmitoyl-CoA. (S)-3-Hydroxyhexadecanoyl-CoA + NAD+ <=> 3-Oxopalmitoyl-CoA + NADH + H+ (R04737, EC 1.1.1.211, 1.1.1.35). Catalysed by 3-hydroxyacyl-CoA dehydrogenase: 106713161, 3HCD (106713163); enoyl-CoA hydratase / long-chain 3-hydroxyacyl-CoA dehydrogenase: Mtpalpha.
4) 3-Oxopalmitoyl-CoA <=> Tetradecanoyl-CoA + Acetyl-CoA. Tetradecanoyl-CoA + Acetyl-CoA <=> CoA + 3-Oxopalmitoyl-CoA (R03991, EC 2.3.1.16). Catalysed by acetyl-CoA acyltransferase 2: 106716645, 106716779, yip2 (106716780); acetyl-CoA acyltransferase: Mtpbeta (106717388).
5) Tetradecanoyl-CoA <=> trans-Tetradec-2-enoyl-CoA. Tetradecanoyl-CoA + FAD <=> trans-Tetradec-2-enoyl-CoA + FADH2 (R03990, EC 1.3.3.6, 1.3.8.7, 1.3.8.9). Catalysed by acyl-CoA oxidase: 106716854, ACOX1, 106716871, 106716922, 106716923, 106720621, Acox3; acyl-CoA dehydrogenase: Mcad; very long chain acyl-CoA dehydrogenase: Acadvl.
6) trans-Tetradec-2-enoyl-CoA <=> (S)-3-Hydroxytetradecanoyl-CoA. (S)-3-Hydroxytetradecanoyl-CoA <=> trans-Tetradec-2-enoyl-CoA + H2O (R04740, EC 4.2.1.17). Catalysed by enoyl-CoA hydratase: Echs1; enoyl-CoA hydratase / long-chain 3-hydroxyacyl-CoA dehydrogenase: Mtpalpha.
7) (S)-3-Hydroxytetradecanoyl-CoA <=> 3-Oxotetradecanoyl-CoA. (S)-3-Hydroxytetradecanoyl-CoA + NAD+ <=> 3-Oxotetradecanoyl-CoA + NADH (R04739, EC 1.1.1.211, 1.1.1.35). Catalysed by 3-hydroxyacyl-CoA dehydrogenase: 106713161, 3HCD; enoyl-CoA hydratase / long-chain 3-hydroxyacyl-CoA dehydrogenase: Mtpalpha.
8) 3-Oxotetradecanoyl-CoA <=> Lauroyl-CoA + Acetyl-CoA. Lauroyl-CoA + Acetyl-CoA <=> CoA + 3-Oxotetradecanoyl-CoA (R03858, EC 2.3.1.16). Catalysed by acetyl-CoA acyltransferase 2: 106716645, 106716779, yip2; acetyl-CoA acyltransferase: Mtpbeta.
9) Lauroyl-CoA <=> 2-trans-Dodecenoyl-CoA. Lauroyl-CoA + FAD <=> 2-trans-Dodecenoyl-CoA + FADH2 (R03857, EC 1.3.3.6, 1.3.8.7). Catalysed by acyl-CoA oxidase: 106716854, ACOX1, 106716871, 106716922, 106716923, 106720621, Acox3; acyl-CoA dehydrogenase: Mcad.
10) 2-trans-Dodecenoyl-CoA <=> (S)-3-Hydroxydodecanoyl-CoA. (S)-3-Hydroxydodecanoyl-CoA <=> 2-trans-Dodecenoyl-CoA + H2O (R04170, EC 4.2.1.17). Catalysed by enoyl-CoA hydratase: Echs1; enoyl-CoA hydratase / long-chain 3-hydroxyacyl-CoA dehydrogenase: Mtpalpha.
11) (S)-3-Hydroxydodecanoyl-CoA <=> 3-Oxododecanoyl-CoA. (S)-3-Hydroxydodecanoyl-CoA + NAD+ <=> 3-Oxododecanoyl-CoA + NADH + H+ (R04741, EC 1.1.1.211, 1.1.1.35). Catalysed by 3-hydroxyacyl-CoA dehydrogenase: 106713161, 3HCD; enoyl-CoA hydratase / long-chain 3-hydroxyacyl-CoA dehydrogenase: Mtpalpha.
12) 3-Oxododecanoyl-CoA <=> Decanoyl-CoA + Acetyl-CoA. Decanoyl-CoA + Acetyl-CoA <=> CoA + 3-Oxododecanoyl-CoA (R04742, EC 2.3.1.16). Catalysed by acetyl-CoA acyltransferase 2: 106716645, 106716779, yip2; acetyl-CoA acyltransferase: Mtpbeta.
13) Decanoyl-CoA <=> trans-Dec-2-enoyl-CoA. Decanoyl-CoA + FAD <=> trans-Dec-2-enoyl-CoA + FADH2 (R04754, EC 1.3.3.6, 1.3.8.7). Catalysed by acyl-CoA oxidase: 106716854, ACOX1, 106716871, 106716922, 106716923, 106720621, Acox3; acyl-CoA dehydrogenase: Mcad.
14) trans-Dec-2-enoyl-CoA <=> (S)-Hydroxydecanoyl-CoA. (S)-Hydroxydecanoyl-CoA <=> trans-Dec-2-enoyl-CoA + H2O (R04744, EC 4.2.1.17). Catalysed by enoyl-CoA hydratase: Echs1; enoyl-CoA hydratase / long-chain 3-hydroxyacyl-CoA dehydrogenase: Mtpalpha.
15) (S)-Hydroxydecanoyl-CoA <=> 3-Oxodecanoyl-CoA. (S)-Hydroxydecanoyl-CoA + NAD+ <=> 3-Oxodecanoyl-CoA + NADH + H+ (R04743, EC 1.1.1.211, 1.1.1.35). Catalysed by 3-hydroxyacyl-CoA dehydrogenase: 106713161, 3HCD; enoyl-CoA hydratase / long-chain 3-hydroxyacyl-CoA dehydrogenase: Mtpalpha.
16) 3-Oxodecanoyl-CoA <=> Octanoyl-CoA + Acetyl-CoA. Octanoyl-CoA + Acetyl-CoA <=> CoA + 3-Oxodecanoyl-CoA (R03778, EC 2.3.1.16). Catalysed by acetyl-CoA acyltransferase 2: 106716645, 106716779, yip2; acetyl-CoA acyltransferase: Mtpbeta.
17) Octanoyl-CoA <=> trans-Oct-2-enoyl-CoA. Octanoyl-CoA + FAD <=> trans-Oct-2-enoyl-CoA + FADH2 (R03777, EC 1.3.3.6, 1.3.8.7). Catalysed by acyl-CoA oxidase: 106716854, ACOX1, 106716871, 106716922, 106716923, 106720621, Acox3; acyl-CoA dehydrogenase: Mcad.
18) trans-Oct-2-enoyl-CoA <=> (S)-3-Hydroxyoctanoyl-CoA. (S)-3-Hydroxyoctanoyl-CoA <=> trans-Oct-2-enoyl-CoA + H2O (R04746, EC 4.2.1.17). Catalysed by enoyl-CoA hydratase: Echs1; enoyl-CoA hydratase / long-chain 3-hydroxyacyl-CoA dehydrogenase: Mtpalpha.
19) (S)-3-Hydroxyoctanoyl-CoA <=> 3-Oxooctanoyl-CoA. (S)-3-Hydroxyoctanoyl-CoA + NAD+ <=> 3-Oxooctanoyl-CoA + NADH + H+ (R04745, EC 1.1.1.211, 1.1.1.35). Catalysed by 3-hydroxyacyl-CoA dehydrogenase: 106713161, 3HCD; enoyl-CoA hydratase / long-chain 3-hydroxyacyl-CoA dehydrogenase: Mtpalpha.
20) 3-Oxooctanoyl-CoA <=> Hexanoyl-CoA + Acetyl-CoA. Hexanoyl-CoA + Acetyl-CoA <=> CoA + 3-Oxooctanoyl-CoA (R04747, EC 2.3.1.16). Catalysed by acetyl-CoA acyltransferase 2: 106716645, 106716779, yip2; acetyl-CoA acyltransferase: Mtpbeta.
21) Hexanoyl-CoA <=> trans-Hex-2-enoyl-CoA. Hexanoyl-CoA + FAD <=> trans-Hex-2-enoyl-CoA + FADH2 (R04751, EC 1.3.3.6, 1.3.8.1, 1.3.8.5, 1.3.8.7). Catalysed by acyl-CoA oxidase: 106716854, ACOX1, 106716871, 106716922, 106716923, 106720621, Acox3; butyryl-CoA dehydrogenase: Arc42 (106711086); acyl-CoA dehydrogenase: Mcad; short-chain 2-methylacyl-CoA dehydrogenase: Acade (106716140).
22) trans-Hex-2-enoyl-CoA <=> (S)-Hydroxyhexanoyl-CoA. (S)-Hydroxyhexanoyl-CoA <=> trans-Hex-2-enoyl-CoA + H2O (R04749, EC 4.2.1.17). Catalysed by enoyl-CoA hydratase: Echs1; enoyl-CoA hydratase / long-chain 3-hydroxyacyl-CoA dehydrogenase: Mtpalpha.
23) (S)-Hydroxyhexanoyl-CoA <=> 3-Oxohexanoyl-CoA. (S)-Hydroxyhexanoyl-CoA + NAD+ <=> 3-Oxohexanoyl-CoA + NADH + H+ (R04748, EC 1.1.1.211, 1.1.1.35). Catalysed by 3-hydroxyacyl-CoA dehydrogenase: 106713161, 3HCD; enoyl-CoA hydratase / long-chain 3-hydroxyacyl-CoA dehydrogenase: Mtpalpha.
24) 3-Oxohexanoyl-CoA <=> Butanoyl-CoA + Acetyl-CoA. Acetyl-CoA + Butanoyl-CoA <=> CoA + 3-Oxohexanoyl-CoA (R01177, EC 2.3.1.16, 2.3.1.9). Catalysed by acetyl-CoA C-acetyltransferase: Acat1 (106711419); acetyl-CoA acyltransferase 2: 106716645, 106716779, yip2; acetyl-CoA acyltransferase: Mtpbeta.
25) Butanoyl-CoA <=> Crotonoyl-CoA. Butanoyl-CoA + FAD <=> FADH2 + Crotonoyl-CoA (R01175, EC 1.3.3.6, 1.3.8.1, 1.3.8.7). Catalysed by acyl-CoA oxidase: 106716854, ACOX1, 106716871, 106716922, 106716923, 106720621, Acox3; butyryl-CoA dehydrogenase: Arc42; acyl-CoA dehydrogenase: Mcad; short-chain 2-methylacyl-CoA dehydrogenase: Acade.
26) Crotonoyl-CoA <=> (S)-3-Hydroxybutanoyl-CoA. (S)-3-Hydroxybutanoyl-CoA <=> Crotonoyl-CoA + H2O (R03026, EC 4.2.1.17). Catalysed by enoyl-CoA hydratase: Echs1; enoyl-CoA hydratase / long-chain 3-hydroxyacyl-CoA dehydrogenase: Mtpalpha.
27) (S)-3-Hydroxybutanoyl-CoA <=> Acetoacetyl-CoA. (S)-3-Hydroxybutanoyl-CoA + NAD+ <=> Acetoacetyl-CoA + NADH + H+ (R01975, EC 1.1.1.35). Catalysed by 3-hydroxyacyl-CoA dehydrogenase: 106713161, 3HCD.
28) Acetoacetyl-CoA <=> Acetyl-CoA. 2 Acetyl-CoA <=> CoA + Acetoacetyl-CoA (R00238, EC 2.3.1.16, 2.3.1.9). Catalysed by acetyl-CoA C-acetyltransferase: Acat1; acetyl-CoA acyltransferase 2: 106716645, 106716779, yip2; acetyl-CoA acyltransferase: Mtpbeta.

[Fatty acid elongation in mitochondria (module M00085, complete in this genome)]
1) Acyl-CoA + Acetyl-CoA => 3-Oxoacyl-CoA. Acyl-CoA + Acetyl-CoA <=> CoA + 3-Oxoacyl-CoA (R00391, EC 2.3.1.16). Catalysed by acetyl-CoA acyltransferase 2: 106716645, 106716779, yip2; acetyl-CoA acyltransferase: Mtpbeta.
2) 3-Oxoacyl-CoA => (3S)-3-Hydroxyacyl-CoA. (3S)-3-Hydroxyacyl-CoA + NAD+ <=> 3-Oxoacyl-CoA + NADH + H+ (R01778, EC 1.1.1.211, 1.1.1.35). Catalysed by 3-hydroxyacyl-CoA dehydrogenase: 106713161, 3HCD; enoyl-CoA hydratase / long-chain 3-hydroxyacyl-CoA dehydrogenase: Mtpalpha.
3) (3S)-3-Hydroxyacyl-CoA => trans-2,3-Dehydroacyl-CoA. (3S)-3-Hydroxyacyl-CoA <=> trans-2,3-Dehydroacyl-CoA + H2O (R02685, EC 4.2.1.17). Catalysed by enoyl-CoA hydratase: Echs1; enoyl-CoA hydratase / long-chain 3-hydroxyacyl-CoA dehydrogenase: Mtpalpha.
4) trans-2,3-Dehydroacyl-CoA => Acyl-CoA. Acyl-CoA + NADP+ <=> trans-2,3-Dehydroacyl-CoA + NADPH + H+ (R07162, EC 1.3.1.38). Catalysed by mitochondrial enoyl-[acyl-carrier protein] reductase / trans-2-enoyl-CoA reductase: 106712097, 106712126.
5) From the substrate of step 1: Butanoyl-CoA + Acetyl-CoA <=> 3-Oxohexanoyl-CoA. Reaction R01177 (Acat1, 106716645, 106716779, yip2, Mtpbeta), as in step 24 of module M00087.
6) 3-Oxohexanoyl-CoA <=> (S)-Hydroxyhexanoyl-CoA. Reaction R04748 (106713161, 3HCD, Mtpalpha), as in step 23 of module M00087.
7) (S)-Hydroxyhexanoyl-CoA <=> trans-Hex-2-enoyl-CoA. Reaction R04749 (Echs1, Mtpalpha), as in step 22 of module M00087.
8) trans-Hex-2-enoyl-CoA <=> Hexanoyl-CoA. trans-Hex-2-enoyl-CoA + NADPH + H+ <=> Hexanoyl-CoA + NADP+ (R06985, EC 1.3.1.38). Catalysed by mitochondrial enoyl-[acyl-carrier protein] reductase / trans-2-enoyl-CoA reductase: 106712097, 106712126.
9) Hexanoyl-CoA + Acetyl-CoA <=> 3-Oxooctanoyl-CoA. Reaction R04747 (106716645, 106716779, yip2, Mtpbeta), as in step 20 of module M00087.
10) 3-Oxooctanoyl-CoA <=> (S)-3-Hydroxyoctanoyl-CoA. Reaction R04745 (106713161, 3HCD, Mtpalpha), as in step 19 of module M00087.
11) (S)-3-Hydroxyoctanoyl-CoA <=> trans-Oct-2-enoyl-CoA. Reaction R04746 (Echs1, Mtpalpha), as in step 18 of module M00087.
12) trans-Oct-2-enoyl-CoA <=> Octanoyl-CoA. Octanoyl-CoA + NADP+ <=> trans-Oct-2-enoyl-CoA + NADPH + H+ (R03776, EC 1.3.1.38). Catalysed by mitochondrial enoyl-[acyl-carrier protein] reductase / trans-2-enoyl-CoA reductase: 106712097, 106712126.
13) Octanoyl-CoA + Acetyl-CoA <=> 3-Oxodecanoyl-CoA. Reaction R03778 (106716645, 106716779, yip2, Mtpbeta), as in step 16 of module M00087.
14) 3-Oxodecanoyl-CoA <=> (S)-Hydroxydecanoyl-CoA. Reaction R04743 (106713161, 3HCD, Mtpalpha), as in step 15 of module M00087.
15) (S)-Hydroxydecanoyl-CoA <=> trans-Dec-2-enoyl-CoA. Reaction R04744 (Echs1, Mtpalpha), as in step 14 of module M00087.
16) trans-Dec-2-enoyl-CoA <=> Decanoyl-CoA. Decanoyl-CoA + NADP+ <=> trans-Dec-2-enoyl-CoA + NADPH + H+ (R04753, EC 1.3.1.38). Catalysed by mitochondrial enoyl-[acyl-carrier protein] reductase / trans-2-enoyl-CoA reductase: 106712097, 106712126.
17) Decanoyl-CoA + Acetyl-CoA <=> 3-Oxododecanoyl-CoA. Reaction R04742 (106716645, 106716779, yip2, Mtpbeta), as in step 12 of module M00087.
18) 3-Oxododecanoyl-CoA <=> (S)-3-Hydroxydodecanoyl-CoA. Reaction R04741 (106713161, 3HCD, Mtpalpha), as in step 11 of module M00087.
19) (S)-3-Hydroxydodecanoyl-CoA <=> 2-trans-Dodecenoyl-CoA. Reaction R04170 (Echs1, Mtpalpha), as in step 10 of module M00087.
20) 2-trans-Dodecenoyl-CoA <=> Lauroyl-CoA. Lauroyl-CoA + NADP+ <=> 2-trans-Dodecenoyl-CoA + NADPH + H+ (R03856, EC 1.3.1.38). Catalysed by mitochondrial enoyl-[acyl-carrier protein] reductase / trans-2-enoyl-CoA reductase: 106712097, 106712126.
21) Lauroyl-CoA + Acetyl-CoA <=> 3-Oxotetradecanoyl-CoA. Reaction R03858 (106716645, 106716779, yip2, Mtpbeta), as in step 8 of module M00087.
22) 3-Oxotetradecanoyl-CoA <=> (S)-3-Hydroxytetradecanoyl-CoA. Reaction R04739 (106713161, 3HCD, Mtpalpha), as in step 7 of module M00087.
23) (S)-3-Hydroxytetradecanoyl-CoA <=> trans-Tetradec-2-enoyl-CoA. Reaction R04740 (Echs1, Mtpalpha), as in step 6 of module M00087.
24) trans-Tetradec-2-enoyl-CoA <=> Tetradecanoyl-CoA. Tetradecanoyl-CoA + NADP+ <=> trans-Tetradec-2-enoyl-CoA + NADPH + H+ (R03989, EC 1.3.1.38). Catalysed by mitochondrial enoyl-[acyl-carrier protein] reductase / trans-2-enoyl-CoA reductase: 106712097, 106712126.
25) Tetradecanoyl-CoA + Acetyl-CoA <=> 3-Oxopalmitoyl-CoA. Reaction R03991 (106716645, 106716779, yip2, Mtpbeta), as in step 4 of module M00087.
26) 3-Oxopalmitoyl-CoA <=> (S)-3-Hydroxyhexadecanoyl-CoA. Reaction R04737 (106713161, 3HCD, Mtpalpha), as in step 3 of module M00087.
27) (S)-3-Hydroxyhexadecanoyl-CoA <=> trans-Hexadec-2-enoyl-CoA. Reaction R04738 (Echs1, Mtpalpha), as in step 2 of module M00087.
28) trans-Hexadec-2-enoyl-CoA <=> Palmitoyl-CoA. Palmitoyl-CoA + NADP+ <=> trans-Hexadec-2-enoyl-CoA + NADPH + H+ (R01278, EC 1.3.1.38). Catalysed by mitochondrial enoyl-[acyl-carrier protein] reductase / trans-2-enoyl-CoA reductase: 106712097, 106712126.

[N-glycan precursor biosynthesis (module M00055, complete in this genome)]
1) Dolichyl phosphate <=> N-Acetyl-D-glucosaminyldiphosphodolichol. UDP-N-acetyl-alpha-D-glucosamine + Dolichyl phosphate <=> UMP + N-Acetyl-D-glucosaminyldiphosphodolichol (R05969, EC 2.7.8.15). Catalysed by UDP-N-acetylglucosamine--dolichyl-phosphate N-acetylglucosaminephosphotransferase: Alg7 (106714084).
2) N-Acetyl-D-glucosaminyldiphosphodolichol <=> N,N'-Chitobiosyldiphosphodolichol. UDP-N-acetyl-D-glucosamine + N-Acetyl-D-glucosaminyldiphosphodolichol <=> UDP + N,N'-Chitobiosyldiphosphodolichol (R05970, EC 2.4.1.141). Catalysed by beta-1,4-N-acetylglucosaminyltransferase: Alg13 (106717686); beta-1,4-N-acetylglucosaminyltransferase: Alg14 (106710147).
3) N,N'-Chitobiosyldiphosphodolichol <=> (GlcNAc)2 (Man)1 (PP-Dol)1. GDP-D-mannose + N,N'-Chitobiosyldiphosphodolichol <=> GDP + G00003 (R05972, EC 2.4.1.142). Catalysed by beta-1,4-mannosyltransferase: Alg1 (106720740).
4) (GlcNAc)2 (Man)1 (PP-Dol)1 <=> (GlcNAc)2 (Man)2 (PP-Dol)1. GDP-D-mannose + G00003 <=> GDP + G00004 (R05973, EC 2.4.1.132). Catalysed by alpha-1,3/alpha-1,6-mannosyltransferase: Alg2 (106707690).
5) (GlcNAc)2 (Man)2 (PP-Dol)1 <=> (GlcNAc)2 (Man)3 (PP-Dol)1. GDP-D-mannose + G00004 <=> GDP + G00005 (R06238, EC 2.4.1.257). Catalysed by alpha-1,3/alpha-1,6-mannosyltransferase: Alg2.
6) (GlcNAc)2 (Man)3 (PP-Dol)1 <=> (GlcNAc)2 (Man)4 (PP-Dol)1. G00005 + GDP-D-mannose <=> G10526 + GDP (R06127, EC 2.4.1.131). Catalysed by alpha-1,2-mannosyltransferase: Alg11 (106715098).
7) (GlcNAc)2 (Man)4 (PP-Dol)1 <=> (GlcNAc)2 (Man)5 (PP-Dol)1. G10526 + GDP-D-mannose <=> G00006 + GDP (R06128, EC 2.4.1.131). Catalysed by alpha-1,2-mannosyltransferase: Alg11.
8) (GlcNAc)2 (Man)5 (PP-Dol)1 <=> (GlcNAc)2 (Man)6 (PP-Dol)1. Dolichyl phosphate D-mannose + G00006 <=> Dolichyl phosphate + G10595 (R06258, EC 2.4.1.258). Catalysed by alpha-1,3-mannosyltransferase: Alg3 (106712323).
9) (GlcNAc)2 (Man)6 (PP-Dol)1 <=> (GlcNAc)2 (Man)7 (PP-Dol)1. Dolichyl phosphate D-mannose + G10595 <=> Dolichyl phosphate + G10596 (R06259, EC 2.4.1.259). Catalysed by alpha-1,2-mannosyltransferase: Alg9 (106711022).
10) (GlcNAc)2 (Man)7 (PP-Dol)1 <=> (GlcNAc)2 (Man)8 (PP-Dol)1. Dolichyl phosphate D-mannose + G10596 <=> Dolichyl phosphate + G10597 (R06260, EC 2.4.1.260). Catalysed by alpha-1,6-mannosyltransferase: Alg12 (106721445).
11) (GlcNAc)2 (Man)8 (PP-Dol)1 <=> (GlcNAc)2 (Man)9 (PP-Dol)1. Dolichyl phosphate D-mannose + G10597 <=> Dolichyl phosphate + G00007 (R06261, EC 2.4.1.261). Catalysed by alpha-1,2-mannosyltransferase: Alg9.
12) From the substrate of step 1: Dolichyl phosphate <=> Dolichyl beta-D-glucosyl phosphate. UDP-glucose + Dolichyl phosphate <=> UDP + Dolichyl beta-D-glucosyl phosphate (R01005, EC 2.4.1.117). Catalysed by dolichyl-phosphate beta-glucosyltransferase: wol (106710550).
13) Dolichyl beta-D-glucosyl phosphate + (GlcNAc)2 (Man)9 (PP-Dol)1 <=> (Glc)1 (GlcNAc)2 (Man)9 (PP-Dol)1. Dolichyl D-glucosyl phosphate + G00007 <=> Dolichyl phosphate + G10598 (R06262, EC 2.4.1.267). Catalysed by alpha-1,3-glucosyltransferase: gny (106714609).
14) (Glc)1 (GlcNAc)2 (Man)9 (PP-Dol)1 <=> (Glc)2 (GlcNAc)2 (Man)9 (PP-Dol)1. Dolichyl D-glucosyl phosphate + G10598 <=> Dolichyl phosphate + G10599 (R06263, EC 2.4.1.265). Catalysed by alpha-1,3-glucosyltransferase: xit (106708744).
15) (Glc)2 (GlcNAc)2 (Man)9 (PP-Dol)1 <=> (Glc)3 (GlcNAc)2 (Man)9 (PP-Dol)1. Dolichyl D-glucosyl phosphate + G10599 <=> Dolichyl phosphate + G00008 (R06264, EC 2.4.1.256). Catalysed by alpha-1,2-glucosyltransferase: 106714301.

[Citrate cycle (TCA cycle, Krebs cycle) (module M00009, complete in this genome)]
1) Acetyl-CoA + Oxaloacetate <=> Citrate. Citrate + CoA <=> Acetyl-CoA + H2O + Oxaloacetate (R00351, EC 2.3.3.1). Catalysed by citrate synthase: 106714308, kdn (106717049).
2) Citrate <=> Isocitrate. Citrate <=> cis-Aconitate + H2O (R01325, EC 4.2.1.3). Catalysed by aconitate hydratase: mAcon1 (106713367). Then: Isocitrate <=> cis-Aconitate + H2O (R01900, EC 4.2.1.3). Catalysed by aconitate hydratase: mAcon1. Alternatively: Citrate <=> Isocitrate (R01324, EC 4.2.1.3). Catalysed by aconitate hydratase: mAcon1.
3) Isocitrate <=> 2-Oxoglutarate. Isocitrate + NADP+ <=> Oxalosuccinate + NADPH + H+ (R01899, EC 1.1.1.42). Catalysed by isocitrate dehydrogenase: 106712405, Idh (106718430). Then: Oxalosuccinate <=> 2-Oxoglutarate + CO2 (R00268, EC 1.1.1.42). Catalysed by isocitrate dehydrogenase: 106712405, Idh. Alternatively: Isocitrate + NADP+ <=> 2-Oxoglutarate + CO2 + NADPH + H+ (R00267, EC 1.1.1.42). Catalysed by isocitrate dehydrogenase: 106712405, Idh. Alternatively: Isocitrate + NAD+ <=> 2-Oxoglutarate + CO2 + NADH + H+ (R00709, EC 1.1.1.41). Catalysed by isocitrate dehydrogenase (NAD+): Idh3a (106714690), Idh3b (106720485), Idh3g (106721267).
4) 2-Oxoglutarate + Enzyme N6-(lipoyl)lysine => [Dihydrolipoyllysine-residue succinyltransferase] S-succinyldihydrolipoyllysine. 2-Oxoglutarate + Thiamin diphosphate <=> 3-Carboxy-1-hydroxypropyl-ThPP + CO2 (R00621, EC 1.2.4.2). Catalysed by 2-oxoglutarate dehydrogenase E1 component: Nc73EF (106714984), 106718418. Then: 3-Carboxy-1-hydroxypropyl-ThPP + Enzyme N6-(lipoyl)lysine <=> [Dihydrolipoyllysine-residue succinyltransferase] S-succinyldihydrolipoyllysine + Thiamin diphosphate (R03316, EC 1.2.4.2). Catalysed by 2-oxoglutarate dehydrogenase E1 component: Nc73EF, 106718418. Alternatively: 2-Oxoglutarate + Enzyme N6-(lipoyl)lysine <=> [Dihydrolipoyllysine-residue succinyltransferase] S-succinyldihydrolipoyllysine + CO2 (R01700, EC 1.2.4.2). Catalysed by 2-oxoglutarate dehydrogenase E1 component: Nc73EF, 106718418.
5) [Dihydrolipoyllysine-residue succinyltransferase] S-succinyldihydrolipoyllysine => Succinyl-CoA + Enzyme N6-(dihydrolipoyl)lysine. Succinyl-CoA + Enzyme N6-(dihydrolipoyl)lysine <=> CoA + [Dihydrolipoyllysine-residue succinyltransferase] S-succinyldihydrolipoyllysine (R02570, EC 2.3.1.61). Catalysed by 2-oxoglutarate dehydrogenase E2 component (dihydrolipoamide succinyltransferase): 106713419, 106721591.
6) Enzyme N6-(dihydrolipoyl)lysine <=> Enzyme N6-(lipoyl)lysine. Enzyme N6-(dihydrolipoyl)lysine + NAD+ <=> Enzyme N6-(lipoyl)lysine + NADH + H+ (R07618, EC 1.8.1.4). Catalysed by dihydrolipoyl dehydrogenase: DLDH (106716539).
7) Succinyl-CoA <=> Succinate. GTP + Succinate + CoA <=> GDP + Orthophosphate + Succinyl-CoA (R00432, EC 6.2.1.4). Catalysed by succinyl-CoA synthetase alpha subunit: Scsalpha1 (106707688); succinyl-CoA synthetase beta subunit: ScsbetaA (106712455), ScsbetaG (106720446). Alternatively: ITP + Succinate + CoA <=> IDP + Orthophosphate + Succinyl-CoA (R00727, EC 6.2.1.4). Catalysed by succinyl-CoA synthetase alpha subunit: Scsalpha1; succinyl-CoA synthetase beta subunit: ScsbetaA, ScsbetaG.
8) Succinate <=> Fumarate. Quinone + Succinate <=> Hydroquinone + Fumarate (R02164, EC 1.3.5.1). Catalysed by succinate dehydrogenase (ubiquinone) flavoprotein subunit: 106715870, SdhA (106720925); succinate dehydrogenase (ubiquinone) iron-sulfur subunit: SdhB (106716218), 106720819; succinate dehydrogenase (ubiquinone) cytochrome b560 subunit: 106708846, 106715871; succinate dehydrogenase (ubiquinone) membrane anchor subunit: SdhD (106708740).
9) Fumarate <=> (S)-Malate. (S)-Malate <=> Fumarate + H2O (R01082, EC 4.2.1.2). Catalysed by fumarate hydratase, class II: 106707436, 106708383.
10) (S)-Malate <=> Oxaloacetate. (S)-Malate + NAD+ <=> Oxaloacetate + NADH + H+ (R00342, EC 1.1.1.37). Catalysed by malate dehydrogenase: Mdh1 (106719505); malate dehydrogenase: 106710536, 106711575, Mdh2 (106712989), 106713504, 106721064.

[Pentose phosphate pathway (Pentose phosphate cycle) (module M00004, complete in this genome)]
1) beta-D-Glucose 6-phosphate <=> D-Glucono-1,5-lactone 6-phosphate. beta-D-Glucose 6-phosphate + NADP+ <=> D-Glucono-1,5-lactone 6-phosphate + NADPH + H+ (R02736, EC 1.1.1.363, 1.1.1.49). Catalysed by glucose-6-phosphate 1-dehydrogenase: Zw (106714252). Alternatively: beta-D-Glucose 6-phosphate + NAD+ <=> D-Glucono-1,5-lactone 6-phosphate + NADH + H+ (R10907, EC 1.1.1.363). Catalysed by glucose-6-phosphate 1-dehydrogenase: Zw.
2) D-Glucono-1,5-lactone 6-phosphate <=> 6-Phospho-D-gluconate. D-Glucono-1,5-lactone 6-phosphate + H2O <=> 6-Phospho-D-gluconate (R02035, EC 3.1.1.31). Catalysed by 6-phosphogluconolactonase: 6pgl (106715973).
3) 6-Phospho-D-gluconate <=> D-Ribulose 5-phosphate. 6-Phospho-D-gluconate + NADP+ <=> D-Ribulose 5-phosphate + CO2 + NADPH + H+ (R01528, EC 1.1.1.44). Catalysed by 6-phosphogluconate dehydrogenase: Pgd (106717054). Alternatively: 6-Phospho-D-gluconate + NAD+ <=> D-Ribulose 5-phosphate + CO2 + NADH + H+ (R10221, EC 1.1.1.343). Catalysed by 6-phosphogluconate dehydrogenase: Pgd.
4) D-Ribulose 5-phosphate <=> D-Xylulose 5-phosphate (R01529, EC 5.1.3.1). Catalysed by ribulose-phosphate 3-epimerase: Rpe (106720636).
5) From the product of step 3: D-Ribulose 5-phosphate <=> D-Ribose 5-phosphate. D-Ribose 5-phosphate <=> D-Ribulose 5-phosphate (R01056, EC 5.3.1.6). Catalysed by ribose 5-phosphate isomerase A: 106708717.
